2016_06_23_gapped_meoh_producing (austinmprince/SystemsBio), a genome-scale metabolic model of an organism or community that the file does not name: subsystems with one or two reactions

- H+ + 4-Carboxymuconolactone => 3-oxoadipate-enol-lactone + CO2 in the cytosol. 4-Carboxymuconolactone carboxy-lyase (EC 4.1.1.44), encoded by MMP0807 or MMP0486.
Subsystem: Protocatechuate branch of beta-ketoadipate pathway

- H+ + Oxaloacetate + NADH => L-Malate + NAD in the cytosol. (S)-malate:NAD+ oxidoreductase (EC 1.1.1.37), encoded by MMP0645.
Subsystem: Glyoxylate Bypass

- L-Lysine <=> L-beta-Lysine in the cytosol. L-Lysine 2,3-aminomutase (EC 5.4.3.2), encoded by MMP0861.
Subsystem: Lysine Degradation

- H2O + ATP + Selenide <=> 2 H+ + Phosphate + AMP + Selenophosphate in the cytosol. ATP:selenide, water phosphotransferase (EC 2.7.9.3), encoded by MMP0904.
Subsystem: Selenocysteine Metabolism

- H+ + H2O + Cytosine => NH3 + Uracil in the cytosol. Cytosine aminohydrolase (EC 3.5.4.1), encoded by MMP0869.
Subsystem: Creatine and Creatinine Degradation

- => Protein biosynthesis in the cytosol. Protein biosynthesis, encoded by MMP1060 and MMP0326 and MMP0946 and MMP0575 and MMP0397 and MMP1592 and MMP1255 and MMP1011 and MMP1026 and MMP1474 and MMP0697 and MMP1510 and MMP0263 and MMP1614 and MMP0584 and MMP1496 and MMP0414 and MMP1616.
Subsystem: Ribosome LSU (Bacteria)

- D-fructose-6-phosphate + L-Glutamine <=> L-Glutamate + D-Glucosamine phosphate in the cytosol. L-Glutamine:D-fructose-6-phosphate aminotransferase (hexose (EC 2.6.1.16), encoded by MMP1680.
Subsystem: Formaldehyde Assimilation: Ribulose Monophosphate Pathway

- => DNA replication in the cytosol. DNA replication, encoded by (MMP0402 or MMP1397) and MMP1516 and MMP0594 and MMP0956 and MMP1286 and MMP0970.
Subsystem: DNA-Replication

- L-Alanine <=> D-Alanine in the cytosol. L-Alanine racemase (EC 5.1.1.1), encoded by MMP1512.
Subsystem: Alanine Biosynthesis

- UDP-N-acetylglucosamine <=> UDP-N-acetyl-D-galactosamine in the cytosol. UDP-N-acetyl-D-glucosamine 4-epimerase (EC 5.1.3.7), encoded by MMP1090.
- UDP-glucose <=> UDP-galactose in the cytosol. UDPglucose 4-epimerase (EC 5.1.3.2), encoded by MMP1090.
Subsystem: N-Linked Glycosylation in Bacteria

- ALCTT <=> 2-Oxo-3-hydroxyisovalerate in the cytosol. 2-Acetolactate methylmutase (EC 5.4.99.3, 1.1.1.86), encoded by MMP0654.
Subsystem: Valine, Leucine, and Isoleucine Biosynthesis

- Oxaloacetate + Pretyrosine <=> L-Aspartate + Prephenate in the cytosol. L-Aspartate:2-oxoglutarate aminotransferase (EC 2.6.1.57, 2.6.1.78), encoded by MMP1072 or MMP1527.
- H+ + Prephenate => CO2 + H2O + Phenylpyruvate in the cytosol. Prephenate hydro-lyase (decarboxylating) (EC 4.2.1.51, 4.2.1.91), encoded by MMP1528.
Subsystem: Phenylalanine and Tyrosine Branches from Chorismate

- L-Glutamine + Glyceraldehyde3-phosphate + D-Ribulose5-phosphate => 2 H+ + 3 H2O + Phosphate + L-Glutamate + Pyridoxal phosphate in the cytosol. rxn05144, encoded by MMP0103 or MMP1656.
Subsystem: Pyridoxin(Vitamin B6) Biosynthesis

- H+ + CoA + ATP + Acetoacetate => PPi + AMP + Acetoacetyl-CoA in the cytosol. Acetoacetate:CoA ligase (AMP-forming) (EC 6.2.1.16), encoded by MMP0566.
- 2 Acetyl-CoA => CoA + Acetoacetyl-CoA in the cytosol. Acetyl-CoA:acetyl-CoA C-acetyltransferase (EC 2.3.1.16, 2.3.1.9), encoded by MMP1212.
Subsystem: Branched Chain Amino Acid Degradation Regulons

- ribose-5-phosphate + Uracil => H2O + Pseudouridine 5'-phosphate in the cytosol. Uracil hydro-lyase (adding D-ribose 5-phosphate) (EC 4.2.1.70), encoded by MMP0268.
- => RNA transcription in the cytosol. RNA transcription, encoded by MMP1526 and MMP0323.
Subsystem: tRNA Modification (Bacteria)

- ribose-5-phosphate + Uracil => H2O + Pseudouridine 5'-phosphate in the cytosol. Uracil hydro-lyase (adding D-ribose 5-phosphate) (EC 4.2.1.70), encoded by MMP0268.
Subsystem: rRNA Modification (Bacteria)

- trdrd + H2O2 => trdox + 2 H2O in the cytosol. hydrogen peroxide reductase (thioredoxin) (EC 1.11.1.-), encoded by MMP1635 or MMP0958.
Subsystem: Glycine Reductase, Sarcosine Reductase, and Betaine Reductase

- 16 H2O + 16 ATP + 4 Reducedferredoxin + N2 => 6 H+ + 16 Phosphate + 16 ADP + 2 NH3 + 4 Oxidizedferredoxin + H2 in the cytosol. reduced ferredoxin:dinitrogen oxidoreductase (ATP-hydrolysing) (EC 1.18.6.1), encoded by MMP0853 and MMP0856 and MMP0857 and MMP0858 and MMP0859 and MMP0860.
Subsystem: Nitrogen Fixation

- H+ + Pyruvate + TPP => CO2 + 2-Hydroxyethyl-ThPP in the cytosol. pyruvate:thiamin diphosphate acetaldehydetransferase (EC 1.2.4.1, 2.2.1.6, 4.1.1.1), encoded by MMP0651 and MMP0650.
Subsystem: Methionine Degradation

- H+ + CoA + Acetate + ATP => Acetyl-CoA + PPi + AMP in the cytosol. Acetate:CoA ligase (AMP-forming) (EC 6.2.1.1), encoded by MMP0148.
- CoA + Acetate + ATP => Acetyl-CoA + Phosphate + ADP in the cytosol. Acetate:CoA ligase (ADP-forming) (EC 6.2.1.13), encoded by MMP0253.
Subsystem: Pyruvate Metabolism II: Acetyl-CoA, Acetogenesis from Pyruvate

- H2O + L-Alanine + NAD <=> H+ + NADH + NH3 + Pyruvate in the cytosol. L-Alanine:NAD+ oxidoreductase (deaminating) (EC 1.4.1.1), encoded by MMP1513.
Subsystem: Pyruvate Alanine Serine Interconversions

- H+ + L-Alanine + Pimeloyl-CoA => CO2 + CoA + 8-Amino-7-oxononanoate in the cytosol. 6-Carboxyhexanoyl-CoA:L-alanine C-carboxyhexanoyltransferase (EC 2.3.1.47), encoded by MMP1574.
Subsystem: Sphingolipid Biosynthesis

- H+ + CO2 + Acetyl-CoA + Reducedferredoxin <=> CoA + Oxidizedferredoxin + Pyruvate in the cytosol. Pyruvate Oxidoreductase (EC 1.2.7.1), encoded by MMP1504 and MMP1502 and MMP1505 and MMP1507 and MMP1503 and MMP1506.
Subsystem: Pyruvate:Ferredoxin Oxidoreductase

- UTP + Glucose-1-phosphate <=> PPi + UDP-glucose in the cytosol. UTP:alpha-D-glucose-1-phosphate uridylyltransferase (EC 2.7.7.9), encoded by MMP1091.
- H2O + 2 NAD + UDP-glucose <=> 3 H+ + 2 NADH + UDPglucuronate in the cytosol. UDPglucose:NAD+ oxidoreductase (EC 1.1.1.22), encoded by MMP0706.
Subsystem: Sucrose Metabolism

- H2O + 2 NAD + UDP-glucose <=> 3 H+ + 2 NADH + UDPglucuronate in the cytosol. UDPglucose:NAD+ oxidoreductase (EC 1.1.1.22), encoded by MMP0706.
Subsystem: Teichuronic Acid Biosynthesis

- H+ + ATP + L-Glutamate + tRNA-Glu => PPi + AMP + L-Glutamyl-tRNA-Glu in the cytosol. L-Glutamate:tRNA(Glu) ligase (AMP-forming) (EC 6.1.1.17, 6.1.1.24), encoded by MMP1011.
Subsystem: tRNA Aminoacylation

- Adenine + PRPP => PPi + AMP in the cytosol. AMP:pyrophosphate phosphoribosyltransferase (EC 2.4.2.7, 2.4.2.8), encoded by MMP0660.
- ATP => PPi + cAMP in the cytosol. ATP pyrophosphate-lyase (cyclizing) (EC 4.6.1.1), encoded by MMP1064 or MMP1120.
Subsystem: cAMP Signaling in Bacteria

- L-Fuculose1-phosphate <=> Glycerone-phosphate + L-Lactaldehyde in the cytosol. L-Fuculose-1-phosphate lactaldehyde-lyase (EC 4.1.2.17), encoded by MMP1187.
Subsystem: L-Fucose Utilization

- H+ + CoA + ATP + Palmitate => PPi + AMP + Palmitoyl-CoA in the cytosol. Palmitate:CoA ligase (AMP-forming) (EC 6.2.1.3), encoded by MMP0566.
Subsystem: HMG CoA Synthesis

- H2O + S-Adenosyl-homocysteine <=> Homocysteine + Adenosine in the cytosol. S-Adenosyl-L-homocysteine hydrolase (EC 3.3.1.1), encoded by MMP0920.
Subsystem: Methionine Biosynthesis/Degradation

- ALCTT + TPP <=> Pyruvate + 2-Hydroxyethyl-ThPP in the cytosol. 2-Acetolactate pyruvate-lyase (carboxylating) (EC 2.2.1.6), encoded by MMP0651 and MMP0650.
Subsystem: Branched Chain Amino Acid Synthesis

- 2-Phospho-D-glycerate <=> 3-Phosphoglycerate in the cytosol. 2-Phospho-D-glycerate 2,3-phosphomutase (EC 5.4.2.1, 5.4.2.4), encoded by MMP0598 or MMP1439 or MMP0112.
Subsystem: Theronine and Homoserine Biosynthesis

- H+ + Phosphate + Glycogen <=> Glucose-1-phosphate + glycogen(n-1) in the cytosol. cpd00155 phosphorylase (EC 2.4.1.1), encoded by MMP1220.
Subsystem: Glycogen Metabolism

- H+ + trdox + NADPH <=> trdrd + NADP in the cytosol. TRDR (EC 1.6.4.5, 1.8.1.9), encoded by MMP0959.
Subsystem: Thioredoxin-disulfide Reductase

- trdox + L-Methionine + H2O <=> trdrd + L-Methionine S-oxide in the cytosol. L-methionine:oxidized-thioredoxin S-oxidoreductase (EC 1.8.4.13, 1.8.4.14), encoded by MMP0848.
Subsystem: Peptide Methionine Sufoxide Reductase

- NADPH + 4-Phospho-L-aspartate => NADP + Phosphate + L-Aspartate4-semialdehyde in the cytosol. L-Aspartate-4-semialdehyde:NADP+ oxidoreductase (phosphorylating) (EC 1.2.1.11), encoded by MMP1391.
Subsystem: Lysine Biosynthesis

- D-mannose-6-phosphate <=> D-Mannose1-phosphate in the cytosol. D-Mannose 6-phosphate 1,6-phosphomutase (EC 5.4.2.8), encoded by MMP1372 or MMP1077.
Subsystem: Mannose Metabolism

- Fumarate + FADH2 => Succinate + FAD in the cytosol. Succinate:(acceptor) oxidoreductase (EC 1.3.99.1), encoded by MMP1277 and MMP1067.
Subsystem: Succinate Dehydrogenase

- H+ + Precorrin 8 <=> Hydrogenobyrinate in the cytosol. Precorrin 8X 11,12-methylmutase (EC 5.4.1.2), encoded by MMP0330.
Subsystem: Coenzyme B12 Synthesis

- H2O + PPi => 2 H+ + 2 Phosphate in the cytosol. Pyrophosphate phosphohydrolase (EC 3.6.1.1), encoded by MMP0219.
Subsystem: HPr Catabolite Repression System

- H2O + Agmatine => Putrescine + Urea in the cytosol. Agmatine amidinohydrolase (EC 3.5.3.11), encoded by MMP1585.
Subsystem: Polyamine Metabnolism

- H2O + ATP => H+ + Phosphate + ADP in the cytosol. ATP phosphohydrolase (protein-secreting) (EC 3.6.1.3, 3.6.1.5, 3.6.1.8, 3.6.1.15, 3.6.3.1, 3.6.3.2, 3.6.3.3, 3.6.3.4, 3.6.3.5, 3.6.3.6, 3.6.3.7, 3.6.3.8, 3.6.3.9, 3.6.3.10, 3.6.3.11, 3.6.3.12, 3.6.3.14, 3.6.3.15, 3.6.3.16, 3.6.3.17, 3.6.3.18, 3.6.3.19, 3.6.3.20, 3.6.3.21, 3.6.3.22, 3.6.3.23, 3.6.3.24, 3.6.3.25, 3.6.3.26, 3.6.3.27, 3.6.3.28, 3.6.3.29, 3.6.3.30, 3.6.3.31, 3.6.3.32, 3.6.3.33, 3.6.3.34, 3.6.3.35, 3.6.3.36, 3.6.3.37, 3.6.3.38, 3.6.3.39, 3.6.3.40, 3.6.3.41, 3.6.3.42, 3.6.3.43, 3.6.3.44, 3.6.3.46, 3.6.3.47, 3.6.3.48, 3.6.3.49, 3.6.3.50, 3.6.3.51, 3.6.3.52, 3.6.3.53, 3.6.4.1, 3.6.4.2, 3.6.4.3, 3.6.4.4, 3.6.4.5, 3.6.4.6, 3.6.4.7, 3.6.4.8, 3.6.4.9, 3.6.4.10, 3.6.4.11, 3.6.1.-), no gene assigned.
Subsystem: Non-Growth Associated Maintenance

- H+ + 3-Octaprenyl-4-hydroxybenzoate => CO2 + 2-Octaprenylphenol in the cytosol. Octaprenyl-hydroxybenzoate decarboxylase (EC 4.1.1.-), encoded by MMP1288 and MMP1552.
Subsystem: Hydroxyaromatic Decarboxylase Family

- TTP + Glucose-1-phosphate => PPi + dTDPglucose in the cytosol. dTTP:alpha-D-glucose-1-phosphate thymidylyltransferase (EC 2.7.7.24, 2.7.7.33), encoded by MMP1076.
- dTDPglucose => H2O + dTDP-4-oxo-6-deoxy-D-glucose in the cytosol. dTDPglucose 4,6-hydro-lyase (EC 4.2.1.46), encoded by MMP1090.
Subsystem: dTDP-Rhamnose Synthesis

- 3-Phosphonooxypyruvate + L-Glutamate => 2-Oxoglutarate + phosphoserine in the cytosol. 3-Phosphoserine:2-oxoglutarate aminotransferase (EC 2.6.1.52), encoded by MMP0391.
Subsystem: Pyridoxin Biosynthesis

- H2O + GSH => L-Glutamate + Cys-Gly in the cytosol. glutathione hydralase (periplasmic) (EC 2.3.2.2, 3.4.11.4), no gene assigned.
Subsystem: Glutathione: Biosynthesis and gamma-Glutamyl Cycle

- Chorismate => Prephenate in the cytosol. Chorismate pyruvatemutase (EC 5.4.99.5), no gene assigned.
Subsystem: Phenylalanine Synthesis

- CO2 + H2O => H+ + H2CO3 in the cytosol. Carbonic acid hydro-lyase (EC 4.2.1.1), encoded by MMP1299 or MMP0049.
Subsystem: CO2 Uptake, Carboxysome

- H2O + D-Glycero-D-manno-heptose1-7-bisphosphate => H+ + Phosphate + D-Glycero-D-manno-heptose1-phosphate in the cytosol. D-glycero-D-manno-heptose 1,7-bisphosphate phosphatase (EC 3.1.-.-), encoded by MMP0359 and MMP1170 and MMP0590.
Subsystem: LOS Core Oligosaccharide Biosynthesis

- L-Threonine + NAD => H+ + NADH + L-2-Amino-acetoacetate in the cytosol. L-Threonine:NAD+ oxidoreductase (EC 1.1.1.103), no gene assigned.
- CoA + L-2-Amino-acetoacetate => Acetyl-CoA + Glycine in the cytosol. Succinyl-CoA:glycine C-succinyl-transferase(decarboxylating) (EC 2.3.1.29, 2.3.1.37), encoded by MMP1574.
Subsystem: Glycine Biosynthesis

- H2O + Adenosine 3-5-bisphosphate => H+ + Phosphate + AMP in the cytosol. Adenosine 3',5'-bisphosphate 3'(2')-phosphohydrolase (EC 3.1.3.7), no gene assigned.
Subsystem: Inorganic Sulfur Assimilation

- UDP-N-acetylglucosamine + HMA => ACP + UDP-3-O-(beta-hydroxymyristoyl)-N-acetylglucosamine in the cytosol. (R)-3-Hydroxytetradecanoly-[acyl-carrier-protein]:UDP-N-acetyl- (EC 2.3.1.129), encoded by MMP0350.
- D-Ribulose5-phosphate => D-Arabinose5-phosphate in the cytosol. D-Arabinose-5-phosphate ketol-isomerase (EC 5.3.1.13), encoded by MMP1016.
Subsystem: KDO2-Lipid A Biosynthesis

- H+ + NADPH + Oxidized glutathione => NADP + 2 GSH in the cytosol. glutathione:NADP+ oxidoreductase (EC 1.6.4.2, 1.8.1.7), encoded by MMP1332.
Subsystem: Glutathione: Redox Cycle

- UDP-glucose + inner core oligosaccharide lipid A => UDP + glucosyl-inner core oligosaccharide lipid A in the cytosol. glucosyltransferase I (LPS core synthesis) (EC 2.4.1.-), encoded by MMP1293.
Subsystem: LOS core oligosaccharide biosynthesis

- H+ + ocdca + 2-octadecanoyl-sn-glycerol 3-phosphate => H2O + 1,2-dioctadecanoyl-sn-glycerol 3-phosphate in the cytosol. Phospholipase A1 (phosphatidate, n-C18:0) (periplasm) (EC 3.1.1.32), encoded by MMP0276.
Subsystem: Triacylglycerol Metabolism

- ATP + L-Glutamate + L-Cysteine => H+ + Phosphate + ADP + gamma-Glutamylcysteine in the cytosol. L-Glutamate:L-cysteine gamma-ligase (ADP-forming) (EC 6.3.2.2), encoded by MMP0437.
- ATP + Glycine + gamma-Glutamylcysteine => H+ + Phosphate + ADP + GSH in the cytosol. gamma-L-Glutamyl-L-cysteine:glycine ligase (ADP-forming) (EC 6.3.2.3), encoded by MMP1600.
Subsystem: Glutathione Biosynthesis

- ATP + H2CO3 + Pyruvate => H+ + Phosphate + Oxaloacetate + ADP in the cytosol. Pyruvate:carbon-dioxide ligase (ADP-forming) (EC 6.4.1.1), encoded by MMP0340 and MMP0341.
Subsystem: Pyruvate Metabolism I: Anaplerotic Reactions, PEP

- CoA + Pyruvate => Acetyl-CoA + Formate in the cytosol. Acetyl-CoA:formate C-acetyltransferase (EC 2.3.1.54), encoded by MMP0580.
Subsystem: Formate Hydrogenase

- ADP + D-Glucose <=> D-glucose-6-phosphate + AMP in the cytosol. ADP:D-glucose 6-phosphotransferase (EC 2.7.1.147), encoded by MMP1296.
- ADP + D-fructose-6-phosphate <=> D-fructose-1,6-bisphosphate + AMP in the cytosol. ADP:D-fructose-6-phosphate 1-phosphotransferase (EC 2.7.1.146), encoded by MMP1296.
Subsystem: Glycolysis

- 3 H2O + NAD + H2S => 2 H+ + Sulfite + NADH + 2 H2 in the cytosol. Dsr-LP, encoded by MMP0083.
Subsystem: Sulfur Assimilation

- H2O + NAD + Glycolaldehyde <=> 2 H+ + NADH + Glycolate in the cytosol. glycolaldehyde:NAD+ oxidoreductase (EC 1.2.1.21), no gene assigned.
- NAD + Glycolate <=> H+ + NADH + Glyoxalate in the cytosol. Glycolate:NAD+ oxidoreductase (EC 1.1.1.26, 1.1.1.29), no gene assigned.
Subsystem: Glycolate, Glyoxylate Interconversions

- L-Alanine + Glyoxalate <=> Glycine + Pyruvate in the cytosol. L-Alanine:glyoxylate aminotransferase (EC 2.6.1.44), no gene assigned.
Subsystem: Serine-Glyoxylate Cycle

- PRPP + Guanine => PPi + GMP in the cytosol. GMP:pyrophosphate phosphoribosyltransferase (EC 2.4.2.7, 2.4.2.8, 2.4.2.22), encoded by MMP0145.
- PRPP + HYXN => PPi + IMP in the cytosol. IMP:pyrophosphate phosphoribosyltransferase (EC 2.4.2.8), encoded by MMP0145.
Subsystem: Purine conversions